One subsystem of AGORA2 Streptococcus pneumoniae SPN061370, a genome-scale metabolic model of Streptococcus pneumoniae SPN061370, version 2.01: 13 reactions and 18 genes.

reaction | equation | compartment | EC | gene rule | PMID
N-Acetylneuraminate lyase | N-acetylneuraminate => N-acetyl-D-mannosamine + Pyruvate | cytosol | 4.1.3.3 | SPN061370_RS07635 or SPN061370_RS07175 | -
N-Acetyl-D-Mannosamine Kinase | N-acetyl-D-mannosamine + ATP => N-acetyl-D-mannosamine 6-phosphate(2-) + ADP + H+ | cytosol | 2.7.1.60 | SPN061370_RS06195 or SPN061370_RS07630 or SPN061370_RS07200 | -
N-acetylmannosamine 6-phosphate epimerase | N-acetyl-D-mannosamine 6-phosphate(2-) <=> N-acetyl-D-glucosamine 6-phosphate(2-) | cytosol | 5.1.3.9 | SPN061370_RS07170 or SPN061370_RS07680 or SPN061370_RS10795 | -
N-Acetylglucosamine-6-Phosphate Deacetylase | N-acetyl-D-glucosamine 6-phosphate(2-) + H2O => Acetate + D-Glucosamine 6-phosphate | cytosol | 3.5.1.25 | SPN061370_RS01850 | -
Glucosamine-6-Phosphate Deaminase | D-Glucosamine 6-phosphate + H2O => D-Fructose 6-phosphate + Ammonium | cytosol | 3.5.99.6 | SPN061370_RS11190 | -
Glutamine-Fructose-6-Phosphate Transaminase | D-Fructose 6-phosphate + L-glutamine => D-Glucosamine 6-phosphate + L-glutamate | cytosol | 2.6.1.16 | 869801.3.1059.peg | -
Hexosaminidase | N,N-diacetylchitobiose + H2O <=> 2 N-acetyl-D-glucosamine | cytosol | 3.2.1.52 | SPN061370_RS01040 | -
CMP Sialic Acid Synthase | N-acetylneuraminate + CTP => CMP-N-acetyl-beta-neuraminate(2-) + Diphosphate | cytosol | 2.7.7.43 | SPN061370_RS11360 | -
UDP-N-Acetylglucosamine Diphosphorylase | N-Acetyl-D-glucosamine 1-phosphate + H+ + UTP => Diphosphate + UDP-N-acetyl-alpha-D-glucosamine(2-) | cytosol | 2.7.7.23 | 869801.3.897_5_4.peg | -
UDP-N-acetylglucosamine 2-epimerase | UDP-N-acetyl-alpha-D-glucosamine(2-) <=> UDP-N-acetyl-D-mannosamine | cytosol | 5.1.3.14 | - | -
beta-1,4-N-acetylmannosaminyltransferase | UDP-N-acetyl-D-mannosamine + Undecaprenyl diphospho N-acetyl-glucosamine <=> N-Acetyl-beta-D-mannosaminyl-1,4-N-acetyl-D- glucosaminyldiphosphoundecaprenol + H+ + UDP | cytosol | 2.4.1.187 | - | -
UDP-N-Acetylglucosamine 4-Epimerase | UDP-N-acetyl-alpha-D-glucosamine(2-) <=> UDP-N-acetyl-D-galactosamine(2-) | cytosol | 5.1.3.7 | SPN061370_RS02400 or SPN061370_RS03490 | -
UDP-N-acetylglucosamine 1-carboxyvinyltransferase (EC 2.5.1.7) | Phosphoenolpyruvate + UDP-N-acetyl-alpha-D-glucosamine(2-) <=> phosphate + UDP-N-acetyl-3-O-(1-carboxyvinyl)-D-glucosamine | cytosol | 2.5.1.7 | SPN061370_RS04150 or SPN061370_RS09640 | -

Genes: SPN061370_RS07635, SPN061370_RS07175, SPN061370_RS01850, SPN061370_RS01040, SPN061370_RS07170, SPN061370_RS07680, SPN061370_RS10795, SPN061370_RS06195, SPN061370_RS07630, SPN061370_RS07200, SPN061370_RS11360, SPN061370_RS11190, 869801.3.1059.peg, SPN061370_RS02400, SPN061370_RS03490, SPN061370_RS04150, SPN061370_RS09640, 869801.3.897_5_4.peg

Subsystem: Aminosugar metabolism